Unassigned in Escherichia coli KTE84
Subsystem of AGORA2 Escherichia coli KTE84, a genome-scale metabolic model of Escherichia coli KTE84, version 2.01. It holds 5 reactions and 8 genes.

reaction | equation | compartment | EC | gene rule | PMID
Propanoate:CoA ligase (AMP-forming) irreversible | ATP + H+ + Propionate => Propinol adenylate + Diphosphate | cytosol | - | A1W3_RS20095 or WP_000078225.1 | -
Propinol Adenylate:Coa Ligase (AMP-Forming) Ec:6.2.1.17 Ec:6.2.1.1 | Propinol adenylate + CoA <=> AMP + H+ + Propanoyl-CoA | cytosol | 6.2.1.17 | WP_000078225.1 or A1W3_RS20095 | -
ATP:(R)-Glycerate 3-Phosphotransferase Ec:2.7.1.31 | ATP + D-glycerate => 3-Phospho-D-glycerate + ADP + H+ | cytosol | 2.7.1.31 | (A1W3_RS16265 or WP_001339221.1) or (A1W3_RS11400 or A1W3_RS07335 or WP_001296097.1) | -
Isocitrate:NADP+ Oxidoreductase (Decarboxylating) Ec:1.1.1.42 | Isocitrate + NADP+ <=> oxalatosuccinate(3-) + H+ + NADPH | cytosol | 1.1.1.42 | A1W3_RS13125 | -
Oxalosuccinate:NADP+ Oxidoreductase (Decarboxylating) Ec:1.1.1.42 | oxalatosuccinate(3-) + H+ => 2-Oxoglutarate + CO2 | cytosol | 1.1.1.42 | A1W3_RS13125 | -